A KEGG organism pathway
Organism: Rhodococcus sp. NJ-530 (Prokaryotes > Bacteria > Actinomycetota > Rhodococcus)
Derived from the reference map by orthology, which does not show that the pathway is active here.
Only part of this genome's gene assignments is listed here.

Reactions:
  Chloroacetaldehyde => Chloroacetic acid. Chloroacetaldehyde + NAD+ + H2O <=> Chloroacetic acid + NADH + H+ (R05286, EC 1.2.1.3). Catalysed by aldehyde dehydrogenase (NAD+): EHW12_16445.
  Chloroacetic acid => Glycolate. Chloroacetic acid + H2O <=> Glycolate + Hydrochloric acid (R05287, EC 3.8.1.2). Catalysed by 2-haloacid dehalogenase: EHW12_29585.
  trans-3-Chloroallyl aldehyde => trans-3-Chloroacrylic acid. trans-3-Chloroallyl aldehyde + H2O <=> trans-3-Chloroacrylic acid + 2 H+ (R05237, EC 1.2.1.3). Catalysed by aldehyde dehydrogenase (NAD+): EHW12_16445.
  cis-3-Chloroallyl aldehyde => cis-3-Chloroacrylic acid. cis-3-Chloroallyl aldehyde + H2O <=> cis-3-Chloroacrylic acid + 2 H+ (R05238, EC 1.2.1.3). Catalysed by aldehyde dehydrogenase (NAD+): EHW12_16445.

The pathway described above: Chloroalkane and chloroalkene degradation - Rhodococcus sp. NJ-530
KEGG pathway rhon00625
Class: Metabolism > Xenobiotics biodegradation and metabolism
